90062.4 (emmamglass/PATHGENN): Glycolysis / Gluconeogenesis
Organism: Leptospira interrogans serovar Icterohaemorrhagiae
26 reactions and 43 genes.
The model file names no subsystems; reactions are grouped by the subsystem or pathway that their identifiers have in BiGG, VMH, KEGG or MetaCyc, so a group may be only a fragment of its pathway.
Gene identifiers with a prefix, such as lil:LA_0251, appear to be sequence matches in KEGG and can belong to other species.

- Oxaloacetate + ATP <-> Phosphoenolpyruvate + ADP + CO2 in the cytosol. ATP:oxaloacetate carboxy-lyase (transphosphorylating) (EC 4.1.1.49), encoded by lil:LA_0251.
- ADP + Phosphoenolpyruvate + H+ <-> ATP + Pyruvate in the cytosol. ATP:pyruvate 2-O-phosphotransferase (EC 2.7.1.40), encoded by lil:LA_2924 or lil:LB_353.
- Pyruvate + TPP + H+ -> 2-Hydroxyethyl-ThPP + CO2 in the cytosol. pyruvate dehydrogenase E1 component alpha subunit (EC 1.2.4.1, 2.2.1.6, 4.1.1.1), encoded by lil:LA_2010 or lil:LA_2569 or lic:LIC_12764 or lil:LA_2009 or rub:GBA63_11955 or lil:LA_2570.
- Lipoamide + 2-Hydroxyethyl-ThPP <-> TPP + S-Acetyldihydrolipoamide in the cytosol. 2-(alpha-Hydroxyethyl)thiamine diphosphate:lipoamide (EC 1.2.4.1), encoded by lil:LA_2010 or lil:LA_2009.
- Acetyl-CoA + Dihydrolipoamide <-> CoA + S-Acetyldihydrolipoamide in the cytosol. DIHYDLIPACETRANS-RXN (EC 2.3.1.12), encoded by sen:SACE_4756 or lil:LA_2008.
- 2-Phospho-D-glycerate <-> H2O + Phosphoenolpyruvate in the cytosol. 14-3-2-protein (EC 4.2.1.11), encoded by lil:LA_1951.
- Oxaloacetate + GTP <-> CO2 + GDP + Phosphoenolpyruvate in the cytosol. Gtp:Oxaloacetate Carboxy-Lyase (Adding Gtp;Phosphoenolpyruvate-Forming) (EC 4.1.1.32), encoded by tbz:BK011_03200.
- Ethanol + NAD <-> Acetaldehyde + NADH + H+ in the cytosol. ALCOHOL-DEHYDROG-RXN (EC 1.1.1.1, 1.1.1.71), encoded by lil:LA_3354 or ecas:ECBG_00902 or lic:LIC_11357 or tpe:Tpen_1516 or lic:LIC_11586 or bxe:Bxe_C1266 or lil:LA_0325.
- H2O + NAD + Acetaldehyde <-> NADH + Acetate + 2 H+ in the cytosol. Aldehyde Dehydrogenase, Putative (Aldh) (EC 1.2.1.3, 1.2.1.5), encoded by lic:LIC_12761 or sld:T261_0279.
- ATP + CoA + Acetate -> PPi + AMP + Acetyl-CoA + H+ in the cytosol. Acetyl-Coa Synthetase (EC 6.2.1.1), encoded by lis:LIL_13507.
- ATP + 3-Phosphoglycerate <-> ADP + 1,3-Bisphospho-D-glycerate in the cytosol. 3-PGK (EC 2.7.2.3), encoded by lil:LA_1703 or dsd:GD606_04755.
- NAD + Phosphate + Glyceraldehyde3-phosphate <-> NADH + H+ + 1,3-Bisphospho-D-glycerate in the cytosol. 3-phosphoglyceraldehyde dehydrogenase (EC 1.2.1.12, 1.2.1.59), encoded by lil:LA_1704.
- Glucose-1-phosphate <-> D-glucose-6-phosphate in the cytosol. Phosphoglucomutase (EC 5.4.2.2, 5.4.2.5), encoded by lis:LIL_11890 or salx:SALLE_v1c03860.
- D-glucose-6-phosphate <-> beta-D-Glucose 6-phosphate in the cytosol. Glucose-6-Phosphate Isomerase (EC 5.1.3.15, 5.3.1.9), encoded by bcw:Q7M_741 or lil:LA_3888.
- beta-D-Glucose 6-phosphate <-> D-fructose-6-phosphate in the cytosol. Glucose-6-Phosphate Isomerase (EC 5.3.1.9), encoded by bcw:Q7M_741 or lil:LA_3888.
- ATP + beta-D-Glucose <-> ADP + H+ + beta-D-Glucose 6-phosphate in the cytosol. Glucokinase (EC 2.7.1.1, 2.7.1.2), encoded by lil:LA_1437.
- 3-Phosphoglycerate <-> 2-Phospho-D-glycerate in the cytosol. 2-Phospho-D-glycerate 2,3-phosphomutase (EC 5.4.2.1, 5.4.2.11, 5.4.2.12), encoded by aft:BBF96_06095 or lie:LIF_B121 or lic:LIC_10383 or ndv:NDEV_0242.
- Dihydrolipoamide-E + NAD <-> Enzyme N6-(lipoyl)lysine + NADH + H+ in the cytosol. Enzyme N6-(Dihydrolipoyl)Lysine:Nad+ Oxidoreductase; Dihydrolipoyl Dehydrogenase (EC 1.8.1.4), encoded by lil:LA_2886 or lis:LIL_11147 or lil:LA_2115.
- Oxaloacetate + ITP -> CO2 + Phosphoenolpyruvate + IDP in the cytosol. Itp:Oxaloacetate Carboxy-Lyase (Adding Itp; Phosphoenolpyruvate-Forming) (EC 4.1.1.32), encoded by tbz:BK011_03200.
- ATP + ALPHA-D-GLUCOSE <-> ADP + H+ + 6-O-phosphonato-alpha-D-glucopyranose in the cytosol. ATP:alpha-D-glucose 6-phosphotransferase (EC 2.7.1.1, 2.7.1.2), encoded by lil:LA_1437.
- 6-O-phosphonato-alpha-D-glucopyranose <-> 6-O-phosphonato-beta-D-fructofuranose in the cytosol. RXN-6182 (EC 5.3.1.9), encoded by bcw:Q7M_741 or lil:LA_3888.
- 1,6-di-O-phosphonato-beta-D-fructofuranose + H2O <-> 6-O-phosphonato-beta-D-fructofuranose + Phosphate in the cytosol. D-fructose 1,6-diphosphatase (EC 3.1.3.11), encoded by lil:LA_2226.
- ATP + 6-O-phosphonato-beta-D-fructofuranose <-> ADP + H+ + 1,6-di-O-phosphonato-beta-D-fructofuranose in the cytosol. 6-phosphofructokinase (EC 2.7.1.11), encoded by lil:LB_111.
- 1,6-di-O-phosphonato-beta-D-fructofuranose <-> Glycerone-phosphate + Glyceraldehyde3-phosphate in the cytosol. 1,6-Diphosphofructose aldolase (EC 4.1.2.13), encoded by lil:LA_1532.
- Glyceraldehyde3-phosphate <-> Glycerone-phosphate in the cytosol. Triosephosphate Isomerase (EC 5.3.1.1), encoded by lil:LA_1696.
- D-Glucose <-> beta-D-Glucose in the cytosol. Aldose 1-epimerase (EC 5.1.3.3), encoded by lis:LIL_11918.